Transport, periplasmatic in Escherichia coli MP021552 8 (part 4 of 5)
Subsystem of AGORA2 Escherichia coli MP021552 8, a genome-scale metabolic model of Escherichia coli MP021552 8, version 2.01. It holds 1166 reactions.

696. Glucuronate transport in via proton symport Isosorbide 5-Mononitrate 2-Beta-D-Glucuronide, periplasmatic
   H+ [periplasm] + Isosorbide 5-Mononitrate 2-Beta-D-Glucuronide [periplasm] => H+ [cytosol] + Isosorbide 5-Mononitrate 2-Beta-D-Glucuronide [cytosol]

697. beta-glucuronidase reaction product export Isosorbide 5-Mononitrate, periplasmatic
   Isosorbide 5-Mononitrate [cytosol] => Isosorbide 5-Mononitrate [periplasm]

698. Isosorbide 5-Mononitrate  diffusion extracellular to periplasm
   Isosorbide 5-Mononitrate [extracellular space] <=> Isosorbide 5-Mononitrate [periplasm]

699. Ketoprofen Glucuronide diffusion extracellular to periplasm
   Ketoprofen Glucuronide [extracellular space] <=> Ketoprofen Glucuronide [periplasm]

700. Glucuronate transport in via proton symport Ketoprofen Glucuronide, periplasmatic
   H+ [periplasm] + Ketoprofen Glucuronide [periplasm] => H+ [cytosol] + Ketoprofen Glucuronide [cytosol]

701. beta-glucuronidase reaction product export Ketoprofen (2-(3-Benzoylphenyl)Propionic Acid), periplasmatic
   Ketoprofen (2-(3-Benzoylphenyl)Propionic Acid) [cytosol] => Ketoprofen (2-(3-Benzoylphenyl)Propionic Acid) [periplasm]

702. Ketoprofen (2-(3-Benzoylphenyl)Propionic Acid) diffusion extracellular to periplasm
   Ketoprofen (2-(3-Benzoylphenyl)Propionic Acid) [extracellular space] <=> Ketoprofen (2-(3-Benzoylphenyl)Propionic Acid) [periplasm]

703. potassium diffusion extracellular to periplasm
   potassium [extracellular space] <=> potassium [periplasm]

704. potassium transport via uniport reversible (facilitated diffusion), periplasmatic
   potassium [periplasm] <=> potassium [cytosol]

705. potassium proton antiporter irreversible, periplasmatic
   H+ [periplasm] + potassium [cytosol] => H+ [cytosol] + potassium [periplasm]

706. Lactulose diffusion extracellular to periplasm
   Lactulose [extracellular space] <=> Lactulose [periplasm]

707. Lactulose transport via proton symport, periplasmatic
   H+ [periplasm] + Lactulose [periplasm] <=> H+ [cytosol] + Lactulose [cytosol]

708. D-lactate diffusion extracellular to periplasm
   D-lactate [extracellular space] <=> D-lactate [periplasm]

709. D-Lactate Transport via Proton Symport, periplasmatic
   H+ [periplasm] + D-lactate [periplasm] <=> H+ [cytosol] + D-lactate [cytosol]

710. L-lactate diffusion extracellular to periplasm
   L-lactate [extracellular space] <=> L-lactate [periplasm]

711. L-Lactate Reversible Transport via Proton Symport, periplasmatic
   H+ [periplasm] + L-lactate [periplasm] <=> H+ [cytosol] + L-lactate [cytosol]

712. Lactose diffusion extracellular to periplasm
   Lactose [extracellular space] <=> Lactose [periplasm]

713. lactose transport via ABC system (import), periplasmatic
   ATP [cytosol] + H2O [cytosol] + Lactose [periplasm] => ADP [cytosol] + H+ [cytosol] + Lactose [cytosol] + phosphate [cytosol]

714. Lactose transport via proton symport, periplasmatic
   H+ [periplasm] + Lactose [periplasm] <=> H+ [cytosol] + Lactose [cytosol]

715. L-cysteate(1-) diffusion extracellular to periplasm
   L-cysteate(1-) [extracellular space] <=> L-cysteate(1-) [periplasm]

716. L-cysteate transport via ABC system, periplasmatic
   L-cysteate(1-) [periplasm] + ATP [cytosol] + H2O [cytosol] => L-cysteate(1-) [cytosol] + ADP [cytosol] + H+ [cytosol] + phosphate [cytosol]

717. L-leucine diffusion extracellular to periplasm
   L-leucine [extracellular space] <=> L-leucine [periplasm]

718. L-leucine transport via ABC system, periplasmatic
   ATP [cytosol] + H2O [cytosol] + L-leucine [periplasm] => ADP [cytosol] + H+ [cytosol] + L-leucine [cytosol] + phosphate [cytosol]

719. L-leucine reversible transport via proton symport, periplasmatic
   H+ [periplasm] + L-leucine [periplasm] <=> H+ [cytosol] + L-leucine [cytosol]

720. beta-glucuronidase reaction product export Losartan-E3174/ losartan-M6, periplasmatic
   Losartan-E3174/ losartan-M6 [cytosol] => Losartan-E3174/ losartan-M6 [periplasm]

721. Losartan-E3174/ losartan-M6 diffusion extracellular to periplasm
   Losartan-E3174/ losartan-M6 [extracellular space] <=> Losartan-E3174/ losartan-M6 [periplasm]

722. Losartan-N1-glucuronide diffusion extracellular to periplasm
   Losartan-N1-glucuronide [extracellular space] <=> Losartan-N1-glucuronide [periplasm]

723. Glucuronate transport in via proton symport Losartan-N1-glucuronide, periplasmatic
   H+ [periplasm] + Losartan-N1-glucuronide [periplasm] => H+ [cytosol] + Losartan-N1-glucuronide [cytosol]

724. Losartan-M4 (glucuronide derivative) diffusion extracellular to periplasm
   Losartan-M4 (glucuronide derivative) [extracellular space] <=> Losartan-M4 (glucuronide derivative) [periplasm]

725. Glucuronate transport in via proton symport Losartan-M4 (glucuronide derivative), periplasmatic
   H+ [periplasm] + Losartan-M4 (glucuronide derivative) [periplasm] => H+ [cytosol] + Losartan-M4 (glucuronide derivative) [cytosol]

726. Losartan-N2-glucuronide / Losartan-M7 diffusion extracellular to periplasm
   Losartan-N2-glucuronide / Losartan-M7 [extracellular space] <=> Losartan-N2-glucuronide / Losartan-M7 [periplasm]

727. Glucuronate transport in via proton symport Losartan-N2-glucuronide / Losartan-M7, periplasmatic
   H+ [periplasm] + Losartan-N2-glucuronide / Losartan-M7 [periplasm] => H+ [cytosol] + Losartan-N2-glucuronide / Losartan-M7 [cytosol]

728. beta-glucuronidase reaction product export Losartan, periplasmatic
   Losartan [cytosol] => Losartan [periplasm]

729. Losartan diffusion extracellular to periplasm
   Losartan [extracellular space] <=> Losartan [periplasm]

730. Glycodeoxycholic Acid diffusion extracellular to periplasm
   Glycodeoxycholic Acid [extracellular space] <=> Glycodeoxycholic Acid [periplasm]

731. Maltohexaose diffusion extracellular to periplasm
   Maltohexaose [extracellular space] <=> Maltohexaose [periplasm]

732. maltohexaose transport via ABC system, periplasmatic
   ATP [cytosol] + H2O [cytosol] + Maltohexaose [periplasm] => ADP [cytosol] + H+ [cytosol] + Maltohexaose [cytosol] + phosphate [cytosol]

733. maltotriose diffusion extracellular to periplasm
   maltotriose [extracellular space] <=> maltotriose [periplasm]

734. Maltotriose transport via ABC system, periplasmatic, EC 3.6.3
   ATP [cytosol] + H2O [cytosol] + maltotriose [periplasm] => ADP [cytosol] + H+ [cytosol] + maltotriose [cytosol] + phosphate [cytosol]

735. Maltose diffusion extracellular to periplasm
   Maltose [extracellular space] <=> Maltose [periplasm]

736. maltose transport via ABC system, periplasmatic, EC 3.6.3.19
   ATP [cytosol] + H2O [cytosol] + Maltose [periplasm] => ADP [cytosol] + H+ [cytosol] + Maltose [cytosol] + phosphate [cytosol]

737. maltose transport via PEP:Pyr PTS, periplasmatic
   Maltose [periplasm] + Phosphoenolpyruvate [cytosol] => Maltose 6-phosphate [cytosol] + Pyruvate [cytosol]

738. (S)-malate(2-) diffusion extracellular to periplasm
   L-malate [extracellular space] <=> L-malate [periplasm]

739. Malate transport via proton symport (2 H), periplasmatic
   2 H+ [periplasm] + L-malate [periplasm] => 2 H+ [cytosol] + L-malate [cytosol]

740. L-malate reversible transport via proton symport, periplasmatic
   H+ [periplasm] + L-malate [periplasm] <=> H+ [cytosol] + L-malate [cytosol]

741. D-Mannose 6-phosphate diffusion extracellular to periplasm
   D-Mannose 6-phosphate [extracellular space] <=> D-Mannose 6-phosphate [periplasm]

742. Mannose-6-phosphate transport via phosphate antiport, periplasmatic
   D-Mannose 6-phosphate [periplasm] + 2 phosphate [cytosol] => D-Mannose 6-phosphate [cytosol] + 2 phosphate [periplasm]

743. mannotriose (beta-1,4) diffusion extracellular to periplasm
   mannotriose (beta-1,4) [extracellular space] <=> mannotriose (beta-1,4) [periplasm]

744. mannotriose transport via ABC transporter, periplasmatic
   ATP [cytosol] + H2O [cytosol] + mannotriose (beta-1,4) [periplasm] => ADP [cytosol] + H+ [cytosol] + mannotriose (beta-1,4) [cytosol] + phosphate [cytosol]

745. D-Mannose diffusion extracellular to periplasm
   D-Mannose [extracellular space] <=> D-Mannose [periplasm]

746. mannose transport via ABC transporter, periplasmatic
   ATP [cytosol] + H2O [cytosol] + D-Mannose [periplasm] => ADP [cytosol] + H+ [cytosol] + D-Mannose [cytosol] + phosphate [cytosol]

747. D-mannose transport via PEP:Pyr PTS, periplasmatic
   D-Mannose [periplasm] + Phosphoenolpyruvate [cytosol] => D-Mannose 6-phosphate [cytosol] + Pyruvate [cytosol]

748. Midazolam-Glucuronide diffusion extracellular to periplasm
   Midazolam-Glucuronide [extracellular space] <=> Midazolam-Glucuronide [periplasm]

749. Glucuronate transport in via proton symport Midazolam-glucuronide, periplasmatic
   H+ [periplasm] + Midazolam-Glucuronide [periplasm] => H+ [cytosol] + Midazolam-Glucuronide [cytosol]

750. Midazolam Glucuronide diffusion extracellular to periplasm
   Midazolam Glucuronide [extracellular space] <=> Midazolam Glucuronide [periplasm]

751. Glucuronate transport in via proton symport Midazolam Glucuronide, periplasmatic
   H+ [periplasm] + Midazolam Glucuronide [periplasm] => H+ [cytosol] + Midazolam Glucuronide [cytosol]

752. beta-glucuronidase reaction product export Midazolam, periplasmatic
   Midazolam [cytosol] => Midazolam [periplasm]

753. Midazolam diffusion extracellular to periplasm
   Midazolam [extracellular space] <=> Midazolam [periplasm]

754. Melibiose diffusion extracellular to periplasm
   Melibiose [extracellular space] <=> Melibiose [periplasm]

755. Melibiose transport in via symport, reversible, periplasmatic
   H+ [periplasm] + Melibiose [periplasm] <=> H+ [cytosol] + Melibiose [cytosol]

756. methanol diffusion extracellular to periplasm
   methanol [extracellular space] <=> methanol [periplasm]

757. Methanol Diffusion, periplasmatic
   methanol [periplasm] <=> methanol [cytosol]

758. L-methionyl-L-alanine diffusion extracellular to periplasm
   L-methionyl-L-alanine [extracellular space] <=> L-methionyl-L-alanine [periplasm]

759. L-methionyl-L-alanine transport via ABC system, periplasmatic
   ATP [cytosol] + H2O [cytosol] + L-methionyl-L-alanine [periplasm] => ADP [cytosol] + H+ [cytosol] + L-methionyl-L-alanine [cytosol] + phosphate [cytosol]

760. L-methionine-R-sulfoxide diffusion extracellular to periplasm
   L-methionine-R-sulfoxide [extracellular space] <=> L-methionine-R-sulfoxide [periplasm]

761. L-methionine R-oxide transport via ABC system, periplasmatic
   ATP [cytosol] + H2O [cytosol] + L-methionine-R-sulfoxide [periplasm] => ADP [cytosol] + H+ [cytosol] + L-methionine-R-sulfoxide [cytosol] + phosphate [cytosol]

762. L-Methionine Sulfoxide diffusion extracellular to periplasm
   L-Methionine Sulfoxide [extracellular space] <=> L-Methionine Sulfoxide [periplasm]

763. L-methionine S-oxide transport via ABC system, periplasmatic
   ATP [cytosol] + H2O [cytosol] + L-Methionine Sulfoxide [periplasm] => ADP [cytosol] + H+ [cytosol] + L-Methionine Sulfoxide [cytosol] + phosphate [cytosol]

764. D-Methionine diffusion extracellular to periplasm
   D-Methionine [extracellular space] <=> D-Methionine [periplasm]

765. D-methionine transport via ABC system, periplasmatic
   ATP [cytosol] + H2O [cytosol] + D-Methionine [periplasm] => ADP [cytosol] + H+ [cytosol] + D-Methionine [cytosol] + phosphate [cytosol]

766. L-methionine diffusion extracellular to periplasm
   L-methionine [extracellular space] <=> L-methionine [periplasm]

767. L-methionine transport via ABC system, periplasmatic
   ATP [cytosol] + H2O [cytosol] + L-methionine [periplasm] => ADP [cytosol] + H+ [cytosol] + L-methionine [cytosol] + phosphate [cytosol]

768. magnesium diffusion extracellular to periplasm
   magnesium [extracellular space] <=> magnesium [periplasm]

769. magnesium transport via ABC system, periplasmatic
   ATP [cytosol] + H2O [cytosol] + magnesium [periplasm] => ADP [cytosol] + H+ [cytosol] + magnesium [cytosol] + phosphate [cytosol]

770. magnesium transport in/out via permease (no H+), periplasmatic
   magnesium [cytosol] <=> magnesium [periplasm]

771. Misonidazole Glucuronide diffusion extracellular to periplasm
   Misonidazole Glucuronide [extracellular space] <=> Misonidazole Glucuronide [periplasm]

772. Glucuronate transport in via proton symport Misonidazole Glucuronide, periplasmatic
   H+ [periplasm] + Misonidazole Glucuronide [periplasm] => H+ [cytosol] + Misonidazole Glucuronide [cytosol]

773. beta-glucuronidase reaction product export Misonidazole, periplasmatic
   Misonidazole [cytosol] => Misonidazole [periplasm]

774. Misonidazole diffusion extracellular to periplasm
   Misonidazole [extracellular space] <=> Misonidazole [periplasm]

775. Menaquinone Secretion/ Uptake (Menaquinone 8), periplasmatic
   Menaquinone 8 [cytosol] <=> Menaquinone 8 [periplasm]

776. Menaquinone 8 diffusion extracellular to periplasm
   Menaquinone 8 [extracellular space] <=> Menaquinone 8 [periplasm]

777. Mn2+ diffusion extracellular to periplasm
   Mn2+ [extracellular space] <=> Mn2+ [periplasm]

778. manganese transport via ABC system, periplasmatic
   ATP [cytosol] + H2O [cytosol] + Mn2+ [periplasm] => ADP [cytosol] + H+ [cytosol] + Mn2+ [cytosol] + phosphate [cytosol]

779. manganese transport in via proton symport, periplasmatic
   H+ [periplasm] + Mn2+ [periplasm] => H+ [cytosol] + Mn2+ [cytosol]

780. D-Mannitol diffusion extracellular to periplasm
   D-Mannitol [extracellular space] <=> D-Mannitol [periplasm]

781. mannitol transport via PEP:Pyr PTS, periplasmatic
   D-Mannitol [periplasm] + Phosphoenolpyruvate [cytosol] => D-Mannitol 1-phosphate [cytosol] + Pyruvate [cytosol]

782. 3-(n-Morpholino)Propanesulfonic Acid diffusion extracellular to periplasm
   3-(n-Morpholino)Propanesulfonic Acid [extracellular space] <=> 3-(n-Morpholino)Propanesulfonic Acid [periplasm]

783. MOPS transport via ABC system, periplasmatic
   ATP [cytosol] + H2O [cytosol] + 3-(n-Morpholino)Propanesulfonic Acid [periplasm] => ADP [cytosol] + H+ [cytosol] + 3-(n-Morpholino)Propanesulfonic Acid [cytosol] + phosphate [cytosol]

784. Menaquinone 7 secretion, periplasmatic
   Menaquinone 7 [cytosol] => Menaquinone 7 [periplasm]

785. Menaquinone 7 diffusion extracellular to periplasm
   Menaquinone 7 [extracellular space] <=> Menaquinone 7 [periplasm]

786. Morphine 3-Glucuronide diffusion extracellular to periplasm
   Morphine 3-Glucuronide [extracellular space] <=> Morphine 3-Glucuronide [periplasm]

787. Glucuronate transport in via proton symport Morphine 3-Glucuronide, periplasmatic
   H+ [periplasm] + Morphine 3-Glucuronide [periplasm] => H+ [cytosol] + Morphine 3-Glucuronide [cytosol]

788. Morphine 6-Glucuronide diffusion extracellular to periplasm
   Morphine 6-Glucuronide [extracellular space] <=> Morphine 6-Glucuronide [periplasm]

789. Glucuronate transport in via proton symport Morphine 6-Glucuronide, periplasmatic
   H+ [periplasm] + Morphine 6-Glucuronide [periplasm] => H+ [cytosol] + Morphine 6-Glucuronide [cytosol]

790. beta-glucuronidase reaction product export Morphine, periplasmatic
   Morphine [cytosol] => Morphine [periplasm]

791. Morphine diffusion extracellular to periplasm
   Morphine [extracellular space] <=> Morphine [periplasm]

792. methanesulfonate diffusion extracellular to periplasm
   methanesulfonate [extracellular space] <=> methanesulfonate [periplasm]

793. methanesulfonate transport via ABC system (periplasm), periplasmatic
   ATP [cytosol] + H2O [cytosol] + methanesulfonate [periplasm] => ADP [cytosol] + H+ [cytosol] + methanesulfonate [cytosol] + phosphate [cytosol]

794. Transport of Thf, Extracellular , periplasmatic
   5-Methyltetrahydrofolate [cytosol] => 5-Methyltetrahydrofolate [periplasm]

795. Metronidazole Beta-D-Glucuronide diffusion extracellular to periplasm
   Metronidazole Beta-D-Glucuronide [extracellular space] <=> Metronidazole Beta-D-Glucuronide [periplasm]

796. Glucuronate transport in via proton symport Metronidazole Beta-D-Glucuronide, periplasmatic
   H+ [periplasm] + Metronidazole Beta-D-Glucuronide [periplasm] => H+ [cytosol] + Metronidazole Beta-D-Glucuronide [cytosol]

797. beta-glucuronidase reaction product export Metronidazole, periplasmatic
   Metronidazole [cytosol] => Metronidazole [periplasm]

798. Metronidazole diffusion extracellular to periplasm
   Metronidazole [extracellular space] <=> Metronidazole [periplasm]

799. Sodium diffusion extracellular to periplasm
   Sodium [extracellular space] <=> Sodium [periplasm]

800. Nicotinic acid transport by proton symport reversible, periplasmatic
   H+ [cytosol] + Nicotinate [cytosol] <=> H+ [periplasm] + Nicotinate [periplasm]

801. Nicotinate diffusion extracellular to periplasm
   Nicotinate [extracellular space] <=> Nicotinate [periplasm]

802. Sodium Proton Antiporter (H:Na Is 1:1), periplasmatic
   H+ [periplasm] + Sodium [cytosol] <=> H+ [cytosol] + Sodium [periplasm]

803. Nicotinamide transport by proton symport reversible, periplasmatic
   H+ [cytosol] + Nicotinamide [cytosol] <=> H+ [periplasm] + Nicotinamide [periplasm]

804. Nicotinamide diffusion extracellular to periplasm
   Nicotinamide [extracellular space] <=> Nicotinamide [periplasm]

805. Nitrosochloramphenicol diffusion extracellular to periplasm
   Nitrosochloramphenicol [extracellular space] <=> Nitrosochloramphenicol [periplasm]

806. Transport of Ammonium ion, periplasmatic
   Ammonium [periplasm] <=> Ammonium [cytosol]

807. Ammonium diffusion extracellular to periplasm
   Ammonium [extracellular space] <=> Ammonium [periplasm]

808. NMN diffusion extracellular to periplasm
   NMN [extracellular space] <=> NMN [periplasm]

809. NMN permease, periplasmatic
   NMN [periplasm] => NMN [cytosol]

810. Nitrite diffusion extracellular to periplasm
   Nitrite [extracellular space] <=> Nitrite [periplasm]

811. nitrite transport in via proton symport, irreversible, periplasmatic
   H+ [periplasm] + Nitrite [periplasm] => H+ [cytosol] + Nitrite [cytosol]

812. nitrate transport in via nitrite antiport, periplasmatic
   Nitrite [cytosol] + Nitrate [periplasm] => Nitrite [periplasm] + Nitrate [cytosol]

813. Nitrate diffusion extracellular to periplasm
   Nitrate [extracellular space] <=> Nitrate [periplasm]

814. nitrate transport via ABC system, periplasmatic, EC 3.6.3.26
   ATP [cytosol] + H2O [cytosol] + Nitrate [periplasm] => ADP [cytosol] + H+ [cytosol] + Nitrate [cytosol] + phosphate [cytosol]

815. nitrate transport in via proton symport, periplasmatic
   H+ [periplasm] + Nitrate [periplasm] => H+ [cytosol] + Nitrate [cytosol]

816. Nisoldipine (M5) Glucuronide diffusion extracellular to periplasm
   Nisoldipine (M5) Glucuronide [extracellular space] <=> Nisoldipine (M5) Glucuronide [periplasm]

817. Glucuronate transport in via proton symport Nisoldipine (M5) Glucuronide, periplasmatic
   H+ [periplasm] + Nisoldipine (M5) Glucuronide [periplasm] => H+ [cytosol] + Nisoldipine (M5) Glucuronide [cytosol]

818. beta-glucuronidase reaction product export Nisoldipine (M5), periplasmatic
   Nisoldipine (M5) [cytosol] => Nisoldipine (M5) [periplasm]

819. Nisoldipine (M5) diffusion extracellular to periplasm
   Nisoldipine (M5) [extracellular space] <=> Nisoldipine (M5) [periplasm]

820. Norverapamil Glucuronide diffusion extracellular to periplasm
   Norverapamil Glucuronide [extracellular space] <=> Norverapamil Glucuronide [periplasm]

821. Glucuronate transport in via proton symport Norverapamil Glucuronide, periplasmatic
   H+ [periplasm] + Norverapamil Glucuronide [periplasm] => H+ [cytosol] + Norverapamil Glucuronide [cytosol]

822. Norverapamil diffusion extracellular to periplasm
   Norverapamil [extracellular space] <=> Norverapamil [periplasm]

823. Nitrazepam, Benzalin, Neozepam diffusion extracellular to periplasm
   Nitrazepam, Benzalin, Neozepam [extracellular space] <=> Nitrazepam, Benzalin, Neozepam [periplasm]

824. N-Hydroxylated Phenacetin Glucuronide diffusion extracellular to periplasm
   N-Hydroxylated Phenacetin Glucuronide [extracellular space] <=> N-Hydroxylated Phenacetin Glucuronide [periplasm]

825. Glucuronate transport in via proton symport N-Hydroxylated Phenacetin Glucuronide, periplasmatic
   N-Hydroxylated Phenacetin Glucuronide [periplasm] + H+ [periplasm] => N-Hydroxylated Phenacetin Glucuronide [cytosol] + H+ [cytosol]

826. beta-glucuronidase reaction product export N-Hydroxylated Phenacetin, periplasmatic
   N-Hydroxylated Phenacetin [cytosol] => N-Hydroxylated Phenacetin [periplasm]

827. N-Hydroxylated Phenacetin diffusion extracellular to periplasm
   N-Hydroxylated Phenacetin [extracellular space] <=> N-Hydroxylated Phenacetin [periplasm]

828. O2 transport in via diffusion, periplasmatic
   O2 [periplasm] => O2 [cytosol]

829. O2 diffusion extracellular to periplasm
   O2 [extracellular space] <=> O2 [periplasm]

830. octadecanoate (n-C18:0) diffusion extracellular to periplasm
   octadecanoate (n-C18:0) [extracellular space] <=> octadecanoate (n-C18:0) [periplasm]

831. Octadecanoate transport via proton symport, periplasmatic
   H+ [periplasm] + octadecanoate (n-C18:0) [periplasm] => H+ [cytosol] + octadecanoate (n-C18:0) [cytosol]

832. O-Desmethylepigalantamine Glucuronide diffusion extracellular to periplasm
   O-Desmethylepigalantamine Glucuronide [extracellular space] <=> O-Desmethylepigalantamine Glucuronide [periplasm]

833. Glucuronate transport in via proton symport O-Desmethylepigalantamine Glucuronide, periplasmatic
   H+ [periplasm] + O-Desmethylepigalantamine Glucuronide [periplasm] => H+ [cytosol] + O-Desmethylepigalantamine Glucuronide [cytosol]

834. beta-glucuronidase reaction product export O-Desmethylepigalantamine, periplasmatic
   O-Desmethylepigalantamine [cytosol] => O-Desmethylepigalantamine [periplasm]

835. O-Desmethylepigalantamine diffusion extracellular to periplasm
   O-Desmethylepigalantamine [extracellular space] <=> O-Desmethylepigalantamine [periplasm]

836. O-Desmethylgalantamine Glucuronide diffusion extracellular to periplasm
   O-Desmethylgalantamine Glucuronide [extracellular space] <=> O-Desmethylgalantamine Glucuronide [periplasm]

837. Glucuronate transport in via proton symport O-Desmethylgalantamine Glucuronide, periplasmatic
   H+ [periplasm] + O-Desmethylgalantamine Glucuronide [periplasm] => H+ [cytosol] + O-Desmethylgalantamine Glucuronide [cytosol]

838. beta-glucuronidase reaction product export O-Desmethylgalantamine, periplasmatic
   O-Desmethylgalantamine [cytosol] => O-Desmethylgalantamine [periplasm]

839. O-Desmethylgalantamine diffusion extracellular to periplasm
   O-Desmethylgalantamine [extracellular space] <=> O-Desmethylgalantamine [periplasm]

840. Etravarine Monohydroxylated Glucuronide (M7) diffusion extracellular to periplasm
   Etravarine Monohydroxylated Glucuronide (M7) [extracellular space] <=> Etravarine Monohydroxylated Glucuronide (M7) [periplasm]

841. Glucuronate transport in via proton symport Etravarine Monohydroxylated Glucuronide (M7), periplasmatic
   H+ [periplasm] + Etravarine Monohydroxylated Glucuronide (M7) [periplasm] => H+ [cytosol] + Etravarine Monohydroxylated Glucuronide (M7) [cytosol]

842. beta-glucuronidase reaction product export Etravarine Monohydroxylated (M1  M2  M3), periplasmatic
   Etravarine Monohydroxylated (M1, M2, M3) [cytosol] => Etravarine Monohydroxylated (M1, M2, M3) [periplasm]

843. Etravarine Monohydroxylated (M1, M2, M3) diffusion extracellular to periplasm
   Etravarine Monohydroxylated (M1, M2, M3) [extracellular space] <=> Etravarine Monohydroxylated (M1, M2, M3) [periplasm]

844. Phenobarbital O-Glucuronide diffusion extracellular to periplasm
   Phenobarbital O-Glucuronide [extracellular space] <=> Phenobarbital O-Glucuronide [periplasm]

845. Glucuronate transport in via proton symport Phenobarbital O-Glucuronide, periplasmatic
   H+ [periplasm] + Phenobarbital O-Glucuronide [periplasm] => H+ [cytosol] + Phenobarbital O-Glucuronide [cytosol]

846. beta-glucuronidase reaction product export P-Hydroxyphenobarbital, periplasmatic
   P-Hydroxyphenobarbital [cytosol] => P-Hydroxyphenobarbital [periplasm]

847. P-Hydroxyphenobarbital diffusion extracellular to periplasm
   P-Hydroxyphenobarbital [extracellular space] <=> P-Hydroxyphenobarbital [periplasm]

848. Oxalate secretion by diffusion, periplasmatic
   oxalate(2-) [cytosol] => oxalate(2-) [periplasm]

849. oxalate(2-) diffusion extracellular to periplasm
   oxalate(2-) [extracellular space] <=> oxalate(2-) [periplasm]

850. phenylacetate diffusion extracellular to periplasm
   phenylacetate [extracellular space] <=> phenylacetate [periplasm]

851. phenylacetate transport in via proton symporter, periplasmatic
   H+ [periplasm] + phenylacetate [periplasm] <=> H+ [cytosol] + phenylacetate [cytosol]

852. Lead diffusion extracellular to periplasm
   Lead [extracellular space] <=> Lead [periplasm]

853. Lead (Pb+2) ABC transporter, periplasmatic
   ATP [cytosol] + H2O [cytosol] + Lead [cytosol] => ADP [cytosol] + H+ [cytosol] + Lead [periplasm] + phosphate [cytosol]

854. p-Cresol diffusion extracellular to periplasm
   p-Cresol [extracellular space] <=> p-Cresol [periplasm]

855. p-cresol transport via proton symport, periplasmatic
   H+ [periplasm] + p-Cresol [periplasm] <=> H+ [cytosol] + p-Cresol [cytosol]

856. Protoheme diffusion extracellular to periplasm
   Protoheme [extracellular space] <=> Protoheme [periplasm]

857. Heme transport via ABC system, periplasmatic
   ATP [cytosol] + H2O [cytosol] + Protoheme [periplasm] => ADP [cytosol] + H+ [cytosol] + Protoheme [cytosol] + phosphate [cytosol]

858. L-phenylalanine diffusion extracellular to periplasm
   L-phenylalanine [extracellular space] <=> L-phenylalanine [periplasm]

859. L-phenylalanine transport via proton symport, periplasmatic
   H+ [periplasm] + L-phenylalanine [periplasm] => H+ [cytosol] + L-phenylalanine [cytosol]

860. Transport of L-Phenylalanine  via Diffusion, periplasmatic
   L-phenylalanine [periplasm] <=> L-phenylalanine [cytosol]

861. 3-(3-Hydroxyphenyl)Propionate Glucuronide diffusion extracellular to periplasm
   3-(3-Hydroxyphenyl)Propionate Glucuronide [extracellular space] <=> 3-(3-Hydroxyphenyl)Propionate Glucuronide [periplasm]

862. Glucuronate transport in via proton symport 3-(3-Hydroxyphenyl)Propionate Glucuronide, periplasmatic
   H+ [periplasm] + 3-(3-Hydroxyphenyl)Propionate Glucuronide [periplasm] => H+ [cytosol] + 3-(3-Hydroxyphenyl)Propionate Glucuronide [cytosol]

863. beta-glucuronidase reaction product export 3-(3-hydroxyphenyl)propionate, periplasmatic
   p-hydroxyphenylpropionic acid [cytosol] => p-hydroxyphenylpropionic acid [periplasm]

864. p-hydroxyphenylpropionic acid diffusion extracellular to periplasm
   p-hydroxyphenylpropionic acid [extracellular space] <=> p-hydroxyphenylpropionic acid [periplasm]

865. Phenacetin Glucuronide diffusion extracellular to periplasm
   Phenacetin Glucuronide [extracellular space] <=> Phenacetin Glucuronide [periplasm]

866. Glucuronate transport in via proton symport Phenacetin Glucuronide, periplasmatic
   H+ [periplasm] + Phenacetin Glucuronide [periplasm] => H+ [cytosol] + Phenacetin Glucuronide [cytosol]

867. Pimelate diffusion extracellular to periplasm
   Pimelate [extracellular space] <=> Pimelate [periplasm]

868. pimelate transport via diffusion, reversible, periplasmatic
   Pimelate [periplasm] <=> Pimelate [cytosol]

869. phosphate transport via ABC system, periplasmatic
   ATP [cytosol] + H2O [cytosol] + phosphate [periplasm] => ADP [cytosol] + H+ [cytosol] + 2 phosphate [cytosol]

870. PIt6b irreversible, periplasmatic
   H+ [periplasm] + phosphate [periplasm] => H+ [cytosol] + phosphate [cytosol]

871. PIt7ir, periplasmatic
   3 Sodium [periplasm] + phosphate [periplasm] => 3 Sodium [cytosol] + phosphate [cytosol]

872. hydrogenphosphate diffusion extracellular to periplasm
   phosphate [extracellular space] <=> phosphate [periplasm]

873. (R)-Pantothenate diffusion extracellular to periplasm
   (R)-Pantothenate [extracellular space] <=> (R)-Pantothenate [periplasm]

874. Pantothenate sodium symporter, periplasmatic
   Sodium [periplasm] + (R)-Pantothenate [periplasm] => Sodium [cytosol] + (R)-Pantothenate [cytosol]

875. Propionate transport via proton symport reversible, periplasmatic
   H+ [cytosol] + Propionate [cytosol] <=> H+ [periplasm] + Propionate [periplasm]

876. propionate diffusion extracellular to periplasm
   Propionate [extracellular space] <=> Propionate [periplasm]

877. Diphosphate exporter, periplasmatic
   Diphosphate [cytosol] => Diphosphate [periplasm]

878. Diphosphate diffusion extracellular to periplasm
   Diphosphate [extracellular space] <=> Diphosphate [periplasm]

879. Phenylpropanoate diffusion extracellular to periplasm
   Phenylpropanoate [extracellular space] <=> Phenylpropanoate [periplasm]

880. 3-phenylpropionate transport via proton symport, reversible, periplasmatic
   H+ [periplasm] + Phenylpropanoate [periplasm] <=> H+ [cytosol] + Phenylpropanoate [cytosol]

881. Probenecid Acyl Beta-D-Glucuronide diffusion extracellular to periplasm
   Probenecid Acyl Beta-D-Glucuronide [extracellular space] <=> Probenecid Acyl Beta-D-Glucuronide [periplasm]

882. Glucuronate transport in via proton symport Probenecid Acyl Beta-D-Glucuronide, periplasmatic
   H+ [periplasm] + Probenecid Acyl Beta-D-Glucuronide [periplasm] => H+ [cytosol] + Probenecid Acyl Beta-D-Glucuronide [cytosol]

883. beta-glucuronidase reaction product export Probenecid, periplasmatic
   Probenecid [cytosol] => Probenecid [periplasm]

884. Probenecid diffusion extracellular to periplasm
   Probenecid [extracellular space] <=> Probenecid [periplasm]

885. Prontosil Glucuronide diffusion extracellular to periplasm
   Prontosil Glucuronide [extracellular space] <=> Prontosil Glucuronide [periplasm]

886. Glucuronate transport in via proton symport Prontosil Glucuronide, periplasmatic
   H+ [periplasm] + Prontosil Glucuronide [periplasm] => H+ [cytosol] + Prontosil Glucuronide [cytosol]

887. beta-glucuronidase reaction product export Prontosil, periplasmatic
   Prontosil [cytosol] => Prontosil [periplasm]

888. Prontosil diffusion extracellular to periplasm
   Prontosil [extracellular space] <=> Prontosil [periplasm]

889. Propranolol Glucuronide diffusion extracellular to periplasm
   Propranolol Glucuronide [extracellular space] <=> Propranolol Glucuronide [periplasm]

890. Glucuronate transport in via proton symport Propranolol Glucuronide, periplasmatic
   H+ [periplasm] + Propranolol Glucuronide [periplasm] => H+ [cytosol] + Propranolol Glucuronide [cytosol]

891. beta-glucuronidase reaction product export Propranolol, periplasmatic
   Propranolol [cytosol] => Propranolol [periplasm]

892. Propranolol diffusion extracellular to periplasm
   Propranolol [extracellular space] <=> Propranolol [periplasm]

893. L-proline diffusion extracellular to periplasm
   L-proline [extracellular space] <=> L-proline [periplasm]

894. Transport of Proline via Pat4, periplasmatic
   L-proline [periplasm] <=> L-proline [cytosol]

895. L-proline transport via ABC system, periplasmatic
   ATP [cytosol] + H2O [cytosol] + L-proline [periplasm] => ADP [cytosol] + H+ [cytosol] + phosphate [cytosol] + L-proline [cytosol]

896. L proline transport in via proton symport, periplasmatic
   H+ [periplasm] + L-proline [periplasm] => H+ [cytosol] + L-proline [cytosol]

897. Na+/Proline-L Symporter, periplasmatic
   Sodium [periplasm] + L-proline [periplasm] => Sodium [cytosol] + L-proline [cytosol]

898. Paroxetine Mii Glucuronide diffusion extracellular to periplasm
   Paroxetine Mii Glucuronide [extracellular space] <=> Paroxetine Mii Glucuronide [periplasm]

899. Glucuronate transport in via proton symport Paroxetine Mii Glucuronide, periplasmatic
   H+ [periplasm] + Paroxetine Mii Glucuronide [periplasm] => H+ [cytosol] + Paroxetine Mii Glucuronide [cytosol]

900. beta-glucuronidase reaction product export Paroxetine Mii, periplasmatic
   Paroxetine Mii [cytosol] => Paroxetine Mii [periplasm]

901. Paroxetine Mii diffusion extracellular to periplasm
   Paroxetine Mii [extracellular space] <=> Paroxetine Mii [periplasm]

902. Paroxetine Mi Glucuronide diffusion extracellular to periplasm
   Paroxetine Mi Glucuronide [extracellular space] <=> Paroxetine Mi Glucuronide [periplasm]

903. Glucuronate transport in via proton symport Paroxetine Mi Glucuronide, periplasmatic
   H+ [periplasm] + Paroxetine Mi Glucuronide [periplasm] => H+ [cytosol] + Paroxetine Mi Glucuronide [cytosol]

904. beta-glucuronidase reaction product export Paroxetine Mi, periplasmatic
   Paroxetine Mi [cytosol] => Paroxetine Mi [periplasm]

905. Paroxetine Mi diffusion extracellular to periplasm
   Paroxetine Mi [extracellular space] <=> Paroxetine Mi [periplasm]

906. pitavastatin-glucuronide diffusion extracellular to periplasm
   pitavastatin-glucuronide [extracellular space] <=> pitavastatin-glucuronide [periplasm]

907. Glucuronate transport in via proton symport pitavastatin-glucuronide, periplasmatic
   H+ [periplasm] + pitavastatin-glucuronide [periplasm] => H+ [cytosol] + pitavastatin-glucuronide [cytosol]

908. beta-glucuronidase reaction product export pitavastatin, periplasmatic
   pitavastatin [cytosol] => pitavastatin [periplasm]

909. pitavastatin diffusion extracellular to periplasm
   pitavastatin [extracellular space] <=> pitavastatin [periplasm]

910. pravastatin glucuronide diffusion extracellular to periplasm
   pravastatin glucuronide [extracellular space] <=> pravastatin glucuronide [periplasm]

911. Glucuronate transport in via proton symport pravastatin glucuronide, periplasmatic
   H+ [periplasm] + pravastatin glucuronide [periplasm] => H+ [cytosol] + pravastatin glucuronide [cytosol]

912. beta-glucuronidase reaction product export pravastatin, periplasmatic
   pravastatin [cytosol] => pravastatin [periplasm]

913. pravastatin diffusion extracellular to periplasm
   pravastatin [extracellular space] <=> pravastatin [periplasm]

914. Pyridoxamine diffusion extracellular to periplasm
   Pyridoxamine [extracellular space] <=> Pyridoxamine [periplasm]

915. Pyridoxamine transport via ECF transporter, periplasmatic
   ATP [cytosol] + H2O [cytosol] + Pyridoxamine [periplasm] => ADP [cytosol] + H+ [cytosol] + phosphate [cytosol] + Pyridoxamine [cytosol]

916. Pyridoxine diffusion extracellular to periplasm
   Pyridoxine [extracellular space] <=> Pyridoxine [periplasm]

917. Pyridoxine transport via ECF transporter, periplasmatic
   ATP [cytosol] + H2O [cytosol] + Pyridoxine [periplasm] => ADP [cytosol] + H+ [cytosol] + phosphate [cytosol] + Pyridoxine [cytosol]

918. Pyridoxal diffusion extracellular to periplasm
   Pyridoxal [extracellular space] <=> Pyridoxal [periplasm]

919. Pyridoxal transport via ECF transporter, periplasmatic
   ATP [cytosol] + H2O [cytosol] + Pyridoxal [periplasm] => ADP [cytosol] + H+ [cytosol] + phosphate [cytosol] + Pyridoxal [cytosol]

920. Lactam N-Glucuronide Of R406 diffusion extracellular to periplasm
   Lactam N-Glucuronide Of R406 [extracellular space] <=> Lactam N-Glucuronide Of R406 [periplasm]

921. Glucuronate transport in via proton symport Lactam N-Glucuronide Of R406, periplasmatic
   H+ [periplasm] + Lactam N-Glucuronide Of R406 [periplasm] => H+ [cytosol] + Lactam N-Glucuronide Of R406 [cytosol]

922. beta-glucuronidase reaction product export R406, periplasmatic
   R406 [cytosol] => R406 [periplasm]

923. R406 diffusion extracellular to periplasm
   R406 [extracellular space] <=> R406 [periplasm]

924. Glucuronide R529 diffusion extracellular to periplasm
   Glucuronide R529 [extracellular space] <=> Glucuronide R529 [periplasm]

925. Glucuronate transport in via proton symport Glucuronide R529, periplasmatic
   H+ [periplasm] + Glucuronide R529 [periplasm] => H+ [cytosol] + Glucuronide R529 [cytosol]

926. beta-glucuronidase reaction product export R529, periplasmatic
   R529 [cytosol] => R529 [periplasm]

927. R529 diffusion extracellular to periplasm
   R529 [extracellular space] <=> R529 [periplasm]

928. R788 (Fostamatinib) diffusion extracellular to periplasm
   R788 (Fostamatinib) [extracellular space] <=> R788 (Fostamatinib) [periplasm]

929. regorafenib-N-?î?Ö-glucuronide diffusion extracellular to periplasm
   regorafenib-N-ß-glucuronide [extracellular space] <=> regorafenib-N-ß-glucuronide [periplasm]

930. Glucuronate transport in via proton symport regorafenib-glucuronide, periplasmatic
   H+ [periplasm] + regorafenib-N-ß-glucuronide [periplasm] => H+ [cytosol] + regorafenib-N-ß-glucuronide [cytosol]

931. beta-glucuronidase reaction product export regorafenib, periplasmatic
   Regorafenib [cytosol] => Regorafenib [periplasm]

932. Regorafenib diffusion extracellular to periplasm
   Regorafenib [extracellular space] <=> Regorafenib [periplasm]

933. Repaglinide Acyl-Beta-D-Glucuronide diffusion extracellular to periplasm
   Repaglinide Acyl-Beta-D-Glucuronide [extracellular space] <=> Repaglinide Acyl-Beta-D-Glucuronide [periplasm]

934. Glucuronate transport in via proton symport Repaglinide Acyl-Beta-D-Glucuronide, periplasmatic
   H+ [periplasm] + Repaglinide Acyl-Beta-D-Glucuronide [periplasm] => H+ [cytosol] + Repaglinide Acyl-Beta-D-Glucuronide [cytosol]

935. beta-glucuronidase reaction product export Repaglinide, periplasmatic
   Repaglinide [cytosol] => Repaglinide [periplasm]

936. Repaglinide diffusion extracellular to periplasm
   Repaglinide [extracellular space] <=> Repaglinide [periplasm]

937. Riboflavin diffusion extracellular to periplasm
   Riboflavin [extracellular space] <=> Riboflavin [periplasm]

938. riboflavin transport in via proton symport reversible, periplasmatic
   H+ [periplasm] + Riboflavin [periplasm] <=> H+ [cytosol] + Riboflavin [cytosol]

939. D-ribose diffusion extracellular to periplasm
   D-ribose [extracellular space] <=> D-ribose [periplasm]

940. D-ribose transport via ABC system, periplasmatic, EC 3.6.3.17
   ATP [cytosol] + H2O [cytosol] + D-ribose [periplasm] => ADP [cytosol] + H+ [cytosol] + phosphate [cytosol] + D-ribose [cytosol]

941. D-ribose transport out via ABC system, periplasmatic
   ATP [cytosol] + H2O [cytosol] + D-ribose [cytosol] => ADP [cytosol] + H+ [cytosol] + phosphate [cytosol] + D-ribose [periplasm]